pyruvate fermentation to acetate VIII in an organism or community that the file does not name
Subsystem of AOryzifermentans (Anna-cell/mimeco), a genome-scale metabolic model of an organism or community that the file does not name. It holds 6 reactions and 11 genes.

1. pyruvate:thiamin diphosphate acetaldehydetransferase (decarboxylating), EC 4.1.1.1
   H+ + Pyruvate + TPP => CO2 + 2-Hydroxyethyl-ThPP  (cytosol)
   Genes: ((WP_006117449.1 or WP_089178565.1) and (WP_035354178.1 or WP_063354007.1) and WP_089178949.1) or WP_006115789.1

2. rxn00544, EC 4.1.1.1
   TPP + Acetaldehyde <=> 2-Hydroxyethyl-ThPP  (cytosol)
   Genes: WP_006115789.1

3. pyruvate carboxy-lyase (acetaldehyde-forming), EC 4.1.1.1
   H+ + Pyruvate => CO2 + Acetaldehyde  (cytosol)
   Genes: WP_006115789.1

4. Acetaldehyde:NADP+ oxidoreductase, EC 1.2.1.5
   H2O + NADP + Acetaldehyde => 2 H+ + NADPH + Acetate  (cytosol)
   Genes: WP_006116615.1 or WP_063353568.1 or WP_089179393.1 or WP_089179402.1 or WP_089179531.1

5. 6-Oxohexanoate:NADP oxidoreductase, EC 1.2.1.63
   H2O + NADP + 6-Oxohexanoate <=> 2 H+ + NADPH + Adipate  (cytosol)
   Genes: WP_006116615.1 or WP_063353568.1 or WP_089179393.1 or WP_089179402.1 or WP_089179531.1

6. 4-Methyl-2-oxopentanoate decarboxylase, EC 4.1.1.1
   H+ + 4MOP => CO2 + 3-Methylbutanal  (cytosol)
   Genes: WP_006115789.1